Porphyrin metabolism - Bacillus amyloliquefaciens DSM 7
KEGG pathway bao00860
Organism: Bacillus amyloliquefaciens DSM 7 (Prokaryotes > Bacteria > Bacilli > Bacillus)
Projected from a reference pathway through KEGG orthologs, so not all of it need apply to this organism.
Class: Metabolism > Metabolism of cofactors and vitamins

Porphyrins are a group of chemical compounds with the backbone ring structure consisting of four linked pyrrole units. Metal complexes of porphyrins, as well as those of corrinoids with the one-carbon shorter ring structure, play important biological roles. They include iron-containing heme, magnesium-containing chlorophyll, nickel-containing coenzyme F430 and cobalt-containing cobamide (such as vitamin B12 coenzyme) as shown in this map.

Heme biosynthesis, bacteria, glutamyl-tRNA => coproporphyrin III => heme (module M00926, complete in this genome):
1) L-Glutamyl-tRNA(Glu) => (S)-4-Amino-5-oxopentanoate. L-Glutamyl-tRNA(Glu) + NADPH + H+ <=> (S)-4-Amino-5-oxopentanoate + tRNA(Glu) + NADP+ (R04109, EC 1.2.1.70). Catalysed by glutamyl-tRNA reductase: hemA (BAMF_2624).
2) (S)-4-Amino-5-oxopentanoate => 5-Aminolevulinate. 5-Aminolevulinate <=> (S)-4-Amino-5-oxopentanoate (R02272, EC 5.4.3.8). Catalysed by glutamate-1-semialdehyde 2,1-aminomutase: gsaB (BAMF_0879), hemL (BAMF_2619).
3) 5-Aminolevulinate => Porphobilinogen. 2 5-Aminolevulinate <=> Porphobilinogen + 2 H2O (R00036, EC 4.2.1.24). Catalysed by porphobilinogen synthase: hemB (BAMF_2620).
4) Porphobilinogen => Hydroxymethylbilane. 4 Porphobilinogen + H2O <=> Hydroxymethylbilane + 4 Ammonia (R00084, EC 2.5.1.61). Catalysed by hydroxymethylbilane synthase: hemC (BAMF_2622).
5) Hydroxymethylbilane => Uroporphyrinogen III. Hydroxymethylbilane <=> Uroporphyrinogen III + H2O (R03165, EC 4.2.1.75). Catalysed by uroporphyrinogen-III synthase: hemD1 (BAMF_1307), hemD3 (BAMF_2621); uroporphyrinogen III methyltransferase / synthase: nasF (BAMF_0298).
6) Uroporphyrinogen III => Coproporphyrinogen III. Uroporphyrinogen III <=> Coproporphyrinogen III + 4 CO2 (R03197, EC 4.1.1.37). Catalysed by uroporphyrinogen decarboxylase: hemE (BAMF_1105).
7) Coproporphyrinogen III => Coproporphyrin III. Coproporphyrinogen III + 3 Oxygen <=> Coproporphyrin III + 3 Hydrogen peroxide (R04178, EC 1.3.3.15). Catalysed by protoporphyrinogen/coproporphyrinogen III oxidase: hemY (BAMF_1107).
8) Coproporphyrin III => Fe-coproporphyrin III. Fe-coproporphyrin III + 2 H+ <=> Coproporphyrin III + Fe2+ (R11329, EC 4.99.1.9). Catalysed by protoporphyrin/coproporphyrin ferrochelatase: hemH (BAMF_1106).
9) Fe-coproporphyrin III => Heme. Fe-coproporphyrin III + 2 Hydrogen peroxide <=> Heme + 2 CO2 + 4 H2O (R11522, EC 1.3.98.5). Catalysed by hydrogen peroxide-dependent heme synthase: ywfI (BAMF_3599).

Siroheme biosynthesis, glutamyl-tRNA => siroheme (module M00846, complete in this genome):
1) L-Glutamyl-tRNA(Glu) => (S)-4-Amino-5-oxopentanoate. Reaction R04109 (hemA), as in step 1 of module M00926.
2) (S)-4-Amino-5-oxopentanoate => 5-Aminolevulinate. Reaction R02272 (gsaB, hemL), as in step 2 of module M00926.
3) 5-Aminolevulinate => Porphobilinogen. Reaction R00036 (hemB), as in step 3 of module M00926.
4) Porphobilinogen => Hydroxymethylbilane. Reaction R00084 (hemC), as in step 4 of module M00926.
5) Hydroxymethylbilane => Uroporphyrinogen III. Reaction R03165 (hemD1, hemD3, nasF), as in step 5 of module M00926.
6) Uroporphyrinogen III => Precorrin 2. 2 S-Adenosyl-L-methionine + Uroporphyrinogen III <=> 2 S-Adenosyl-L-homocysteine + Precorrin 2 (R03194, EC 2.1.1.107). Catalysed by uroporphyrin-III C-methyltransferase: sumT (BAMF_1632); uroporphyrinogen III methyltransferase / synthase: nasF.
7) Precorrin 2 => Sirohydrochlorin. Precorrin 2 + NAD+ <=> Sirohydrochlorin + NADH + H+ (R03947, EC 1.3.1.76). Catalysed by precorrin-2 dehydrogenase: sirC (BAMF_1634).
8) Sirohydrochlorin => Siroheme. Siroheme + 2 H+ <=> Fe2+ + Sirohydrochlorin (R02864, EC 4.99.1.4). Catalysed by sirohydrochlorin ferrochelatase: sirB (BAMF_1633).

Heme biosynthesis, plants and bacteria, glutamate => heme (module M00121, partly present):
1) L-Glutamate => L-Glutamyl-tRNA(Glu). Reaction R05578. No gene is listed for this step.
2) L-Glutamyl-tRNA(Glu) => (S)-4-Amino-5-oxopentanoate. Reaction R04109 (hemA), as in step 1 of module M00926.
3) (S)-4-Amino-5-oxopentanoate => 5-Aminolevulinate. Reaction R02272 (gsaB, hemL), as in step 2 of module M00926.
4) 5-Aminolevulinate => Porphobilinogen. Reaction R00036 (hemB), as in step 3 of module M00926.
5) Porphobilinogen => Hydroxymethylbilane. Reaction R00084 (hemC), as in step 4 of module M00926.
6) Hydroxymethylbilane => Uroporphyrinogen III. Reaction R03165 (hemD1, hemD3, nasF), as in step 5 of module M00926.
7) Uroporphyrinogen III => Coproporphyrinogen III. Reaction R03197 (hemE), as in step 6 of module M00926.
8) Coproporphyrinogen III => Protoporphyrinogen IX. Coproporphyrinogen III + 2 S-Adenosyl-L-methionine <=> Protoporphyrinogen IX + 2 CO2 + 2 L-Methionine + 2 5'-Deoxyadenosine (R06895, EC 1.3.98.3). Catalysed by oxygen-independent coproporphyrinogen III oxidase: hemZ (BAMF_1074), hemN (BAMF_2447).
9) Protoporphyrinogen IX => Protoporphyrin. Protoporphyrinogen IX + 3 Oxygen <=> Protoporphyrin + 3 Hydrogen peroxide (R03222, EC 1.3.3.4). Catalysed by protoporphyrinogen/coproporphyrinogen III oxidase: hemY.
10) Protoporphyrin => Heme. Protoporphyrin + Fe2+ <=> Heme + 2 H+ (R00310, EC 4.98.1.1). Catalysed by protoporphyrin/coproporphyrin ferrochelatase: hemH.

Further reactions:
Cob(II)yrinate a,c diamide => Adenosyl cobyrinate a,c diamide. 2 ATP + 2 Cob(II)yrinate a,c diamide + [Reduced NADPH---hemoprotein reductase] <=> 2 Triphosphate + 2 Adenosyl cobyrinate a,c diamide + [Oxidized NADPH---hemoprotein reductase] (R12184, EC 2.5.1.17). Catalysed by cob(I)alamin adenosyltransferase: yvqK (BAMF_3156).
Cob(I)yrinate a,c diamide => Adenosyl cobyrinate a,c diamide. Cob(I)yrinate a,c diamide + ATP <=> Adenosyl cobyrinate a,c diamide + Triphosphate (R05220, EC 2.5.1.17). Catalysed by cob(I)alamin adenosyltransferase: yvqK.
Uroporphyrinogen I => Coproporphyrinogen I. Uroporphyrinogen I <=> Coproporphyrinogen I + 4 CO2 (R04972, EC 4.1.1.37). Catalysed by uroporphyrinogen decarboxylase: hemE.
Heme => Heme O. Heme + H2O + trans,trans-Farnesyl diphosphate <=> Heme O + Diphosphate (R07411, EC 2.5.1.141). Catalysed by heme o synthase: ctaO2 (BAMF_0796), ctaB (BAMF_1562).
Heme O => Heme A. Heme O + H2O + 2 Acceptor <=> Heme A + 2 Reduced acceptor (R07412, EC 1.17.99.9). Catalysed by heme a synthase: ctaA (BAMF_1561).
Heme => 5-Oxo-delta-bilirubin + Fe2+. Heme + 5 Reduced acceptor + 4 Oxygen <=> 5-Oxo-delta-bilirubin + Fe2+ + Formaldehyde + 5 Acceptor + 4 H2O (R10468, EC 1.14.99.48). Catalysed by heme oxygenase (staphylobilin-producing): yetG (BAMF_0686).
Cob(I)alamin => Cobamide coenzyme. ATP + Cob(I)alamin <=> Triphosphate + Cobamide coenzyme (R01492, EC 2.5.1.17). Catalysed by cob(I)alamin adenosyltransferase: yvqK.
Cobinamide => Adenosyl cobinamide. ATP + Cobinamide <=> Triphosphate + Adenosyl cobinamide (R07268, EC 2.5.1.17). Catalysed by cob(I)alamin adenosyltransferase: yvqK.

Modules complete in this genome:
Siroheme biosynthesis, glutamyl-tRNA => siroheme (M00846)
Heme biosynthesis, bacteria, glutamyl-tRNA => coproporphyrin III => heme (M00926)
